De Novo Triacylglycerol Biosynthesis TG(20:1(11Z)/20:3(5Z,8Z,11Z)/22:2(13Z,16Z)) (SMP0022762, PW023637)

Organism: Homo sapiens
Category: Metabolic

Description:
A triglyceride (TG, triacylglycerol, TAG, or triacylglyceride) is an ester derived from glycerol and three fatty acids. Triglycerides are the main constituents of body fat in humans and other animals, as well as vegetable fat. They are also present in the blood to enable the bidirectional transference of adipose fat and blood glucose from the liver, and are a major component of human skin oils. (Wikipedia) De novo biosynthesis of triglycerides is also known as the phosphatidic acid pathway, and it is mainly associated with the liver and adipose tissue. All membrane-localized enzymes are coloured dark green in the image. First, dihydroxyacetone phosphate (or glycerone phosphate) from glycolysis is used by the cytosolic enzyme glycerol-3-phosphate dehydrogenase [NAD(+)] to synthesize sn-glycerol 3-phosphate. Second, the mitochondrial outer membrane enzyme glycerol-3-phosphate acyltransferase esterifies an acyl-group to the sn-1 position of sn-glycerol 3-phosphate to form 1-acyl-sn-glycerol 3-phosphate (lysophosphatidic acid or LPA). The next three steps are localized to the endoplasmic reticulum membrane. The enzyme 1-acyl-sn-glycerol-3-phosphate acyltransferase converts LPA into phosphatidic acid (1,2-diacyl-sn-glycerol 3-phosphate) by esterifying an acyl-group to the sn-2 position of the glycerol backbone. Next, magnesium-dependent phosphatidate phosphatase catalyzes the conversion of phosphatidic acid into diacylglycerol. Last, the enzyme diacylglycerol O-acyltransferase synthesizes triacylglycerol from diacylglycerol and a fatty acyl-CoA.

Proteins:
Glycerol-3-phosphate acyltransferase 1, mitochondrial (GPAM, Q9HCL2); Glycerol-3-phosphate dehydrogenase [NAD(+)], cytoplasmic (GPD1, P21695); 1-acyl-sn-glycerol-3-phosphate acyltransferase alpha (AGPAT1, Q99943); Diacylglycerol O-acyltransferase 1 (DGAT1, O75907); Phosphatidate phosphatase LPIN1 (LPIN1, Q14693)

Metabolites:
Coenzyme A; DG(20:1(11Z)/20:3(5Z,8Z,11Z)/0:0); Dihydroxyacetone phosphate; Docosadienoyl-CoA; Glycerol 3-phosphate; Gondoyl-CoA; Hydrogen Ion; LPA(20:1(11Z)/0:0); Meadoyl-CoA; NAD; NADH; PA(20:1(11Z)/20:3(5Z,8Z,11Z)); Phosphate; TG(20:1(11Z)/20:3(5Z,8Z,11Z)/22:2(13Z,16Z)); Water

Reactions:
1. NADH + Dihydroxyacetone phosphate + Hydrogen Ion => NAD + Glycerol 3-phosphate; catalyst: Glycerol-3-phosphate dehydrogenase [NAD(+)], cytoplasmic (GPD1)
2. Gondoyl-CoA + Glycerol 3-phosphate => Coenzyme A + LPA(20:1(11Z)/0:0); catalyst: Glycerol-3-phosphate acyltransferase 1, mitochondrial (GPAM)
3. LPA(20:1(11Z)/0:0) + Meadoyl-CoA => Coenzyme A + PA(20:1(11Z)/20:3(5Z,8Z,11Z)); catalyst: 1-acyl-sn-glycerol-3-phosphate acyltransferase alpha (AGPAT1)
4. Water + PA(20:1(11Z)/20:3(5Z,8Z,11Z)) => DG(20:1(11Z)/20:3(5Z,8Z,11Z)/0:0) + Phosphate; catalyst: Phosphatidate phosphatase LPIN1 (LPIN1)
5. DG(20:1(11Z)/20:3(5Z,8Z,11Z)/0:0) + Docosadienoyl-CoA => Coenzyme A + TG(20:1(11Z)/20:3(5Z,8Z,11Z)/22:2(13Z,16Z)); catalyst: Diacylglycerol O-acyltransferase 1 (DGAT1)

Linked pathways:
Glycolysis via Dihydroxyacetone phosphate

References:
PMID 18238778, PMID 21873652, PMID 16214399, PMID 8944226, PMID 24549054, PMID 7772607, PMID 14702039, PMID 17974005